Pathway: Ascorbate and aldarate metabolism - Amycolatopsis sp. FBCC-B4732
KEGG pathway aprt00053
Organism: Amycolatopsis sp. FBCC-B4732 (Prokaryotes > Bacteria > Actinomycetota > Amycolatopsis)
The steps and any description are KEGG's general ones. This genome's genes are matched to them by orthology.
Only part of this genome's gene assignments is listed here.
Class: Metabolism > Carbohydrate metabolism

Reactions:
* UDP-glucose => UDP-glucuronate. UDP-glucose + H2O + 2 NAD+ <=> UDP-glucuronate + 2 NADH + 2 H+ (R00286, EC 1.1.1.22). Catalysed by UDPglucose 6-dehydrogenase: MUY14_36135.
* L-Gulonate <=> L-Gulono-1,4-lactone. L-Gulono-1,4-lactone + H2O <=> L-Gulonate (R02933, EC 3.1.1.17). Catalysed by gluconolactonase: MUY14_27475.
* D-Glucuronolactone <=> D-Glucarate. D-Glucuronolactone + NAD+ + 2 H2O <=> D-Glucarate + NADH + H+ (R02957, EC 1.2.1.3). Catalysed by aldehyde dehydrogenase (NAD+): MUY14_11280, MUY14_32385.
* 2,5-Dioxopentanoate <=> 2-Oxoglutarate. 2,5-Dioxopentanoate + NADP+ + H2O <=> 2-Oxoglutarate + NADPH + H+ (R00264, EC 1.2.1.3). Catalysed by aldehyde dehydrogenase (NAD+): MUY14_11280, MUY14_32385.
* 2-Dehydro-3-deoxy-D-xylonate <=> 2,5-Dioxopentanoate. 2-Dehydro-3-deoxy-D-xylonate <=> 2,5-Dioxopentanoate + H2O (R09186, EC 4.2.1.141). Catalysed by 2-dehydro-3-deoxy-D-arabinonate dehydratase: MUY14_00970.
